# Arginine biosynthesis - Pseudomonas sp. W03
KEGG pathway pswo00220
Organism: Pseudomonas sp. W03 (Prokaryotes > Bacteria > other Gammaproteobacteria > Pseudomonas)
Derived from the reference map by orthology, which does not show that the pathway is active here.
Class: Metabolism > Amino acid metabolism

Arginine biosynthesis, ornithine => arginine (module M00844, complete in this genome)
1. Carbamoyl phosphate + L-Ornithine => L-Citrulline. Carbamoyl phosphate + L-Ornithine <=> Orthophosphate + L-Citrulline (R01398, EC 2.1.3.3). Catalysed by ornithine carbamoyltransferase: argF (SD196_06810), SD196_25535.
2. L-Citrulline + L-Aspartate => N-(L-Arginino)succinate. ATP + L-Citrulline + L-Aspartate <=> AMP + Diphosphate + N-(L-Arginino)succinate (R01954, EC 6.3.4.5). Catalysed by argininosuccinate synthase: SD196_06865.
3. N-(L-Arginino)succinate => L-Arginine + Fumarate. N-(L-Arginino)succinate <=> Fumarate + L-Arginine (R01086, EC 4.3.2.1). Catalysed by argininosuccinate lyase: argH (SD196_01310).

Arginine biosynthesis, glutamate => acetylcitrulline => arginine (module M00845, partly present)
1. L-Glutamate => N-Acetyl-L-glutamate. Acetyl-CoA + L-Glutamate <=> CoA + N-Acetyl-L-glutamate (R00259, EC 2.3.1.1). Catalysed by glutamate N-acetyltransferase / amino-acid N-acetyltransferase: argJ (SD196_05480); amino-acid N-acetyltransferase: argA (SD196_25705); N-acetylglutamate synthase: SD196_04665.
2. N-Acetyl-L-glutamate => N-Acetyl-L-glutamate 5-phosphate. ATP + N-Acetyl-L-glutamate <=> ADP + N-Acetyl-L-glutamate 5-phosphate (R02649, EC 2.7.2.8). Catalysed by acetylglutamate kinase: argB (SD196_26470).
3. N-Acetyl-L-glutamate 5-phosphate => N-Acetyl-L-glutamate 5-semialdehyde. N-Acetyl-L-glutamate 5-semialdehyde + Orthophosphate + NADP+ <=> N-Acetyl-L-glutamate 5-phosphate + NADPH + H+ (R03443, EC 1.2.1.38). Catalysed by N-acetyl-gamma-glutamyl-phosphate reductase: argC (SD196_02875).
4. N-Acetyl-L-glutamate 5-semialdehyde => N-Acetylornithine. Reaction R02283. No gene is listed for this step.
5. N-Acetylornithine + Carbamoyl phosphate => N-Acetyl-L-citrulline. Reaction R07245. No gene is listed for this step.
6. N-Acetyl-L-citrulline => L-Citrulline. N-Acetyl-L-citrulline + H2O <=> Acetate + L-Citrulline (R09107, EC 3.5.1.16). Catalysed by acetylornithine deacetylase: argE (SD196_00585), argE (SD196_25710).
7. L-Citrulline + L-Aspartate => N-(L-Arginino)succinate. Reaction R01954 (SD196_06865), as in step 2 of module M00844.
8. N-(L-Arginino)succinate => L-Arginine + Fumarate. Reaction R01086 (argH), as in step 3 of module M00844.

Ornithine biosynthesis, glutamate => ornithine (module M00028, partly present)
1. L-Glutamate => N-Acetyl-L-glutamate. Reaction R00259 (argJ, argA, SD196_04665), as in step 1 of module M00845.
2. N-Acetyl-L-glutamate => N-Acetyl-L-glutamate 5-phosphate. Reaction R02649 (argB), as in step 2 of module M00845.
3. N-Acetyl-L-glutamate 5-phosphate => N-Acetyl-L-glutamate 5-semialdehyde. Reaction R03443 (argC), as in step 3 of module M00845.
4. N-Acetyl-L-glutamate 5-semialdehyde => N-Acetylornithine. Reaction R02283. No gene is listed for this step.
5. N-Acetylornithine => L-Ornithine. N-Acetylornithine + H2O <=> Acetate + L-Ornithine (R00669, EC 3.5.1.16). Catalysed by acetylornithine deacetylase: argE. Alternatively: N-Acetylornithine + L-Glutamate <=> L-Ornithine + N-Acetyl-L-glutamate (R02282, EC 2.3.1.35). Catalysed by glutamate N-acetyltransferase / amino-acid N-acetyltransferase: argJ.

Ornithine-ammonia cycle (module M00978, partly present)
1. Ammonia => L-Glutamine. ATP + L-Glutamate + Ammonia <=> ADP + Orthophosphate + L-Glutamine (R00253, EC 6.3.1.2). Catalysed by glutamine synthetase: SD196_02500, SD196_08710, SD196_11880, SD196_13540, SD196_17565, glnA (SD196_25225), SD196_25940, SD196_25950, SD196_27110.
2. L-Glutamine => Carbamoyl phosphate. 2 ATP + L-Glutamine + HCO3- + H2O <=> 2 ADP + Orthophosphate + L-Glutamate + Carbamoyl phosphate (R00575, EC 6.3.5.5). Catalysed by carbamoyl-phosphate synthase large subunit: carB (SD196_23325); carbamoyl-phosphate synthase small subunit: carA (SD196_23335).
3. Carbamoyl phosphate => L-Citrulline. Reaction R01398 (argF, SD196_25535), as in step 1 of module M00844.
4. L-Citrulline => N-(L-Arginino)succinate. Reaction R01954 (SD196_06865), as in step 2 of module M00844.
5. N-(L-Arginino)succinate => L-Arginine. Reaction R01086 (argH), as in step 3 of module M00844.
6. L-Arginine => CO2 + Ammonia. Reaction R13308. No gene is listed for this step.

Further reactions
L-Glutamate <=> Ammonia. L-Glutamate + NAD+ + H2O <=> 2-Oxoglutarate + Ammonia + NADH + H+ (R00243, EC 1.4.1.2). Catalysed by glutamate dehydrogenase: SD196_19055.
Ammonia <=> Carbamoyl phosphate. ATP + Ammonia + HCO3- <=> ADP + Carbamoyl phosphate + H2O (R00150, EC 2.7.2.2). Catalysed by carbamate kinase: arcC (SD196_25540).
L-Glutamate <=> Ammonia. L-Glutamate + NADP+ + H2O <=> 2-Oxoglutarate + Ammonia + NADPH + H+ (R00248, EC 1.4.1.4). Catalysed by glutamate dehydrogenase (NADP+): gdhA (SD196_04345).
L-Arginine <=> L-Citrulline. L-Arginine + H2O <=> L-Citrulline + Ammonia (R00552, EC 3.5.3.6). Catalysed by arginine deiminase: arcA (SD196_25530).
L-Glutamine => Ammonia. L-Glutamine + H2O <=> L-Glutamate + Ammonia (R00256, EC 3.5.1.2, 6.3.5.5). Catalysed by glutaminase: glsB (SD196_12400); carbamoyl-phosphate synthase large subunit: carB; carbamoyl-phosphate synthase small subunit: carA.
Urea <=> Urea-1-carboxylate. ATP + Urea + HCO3- <=> ADP + Orthophosphate + Urea-1-carboxylate (R00774, EC 6.3.4.6). Catalysed by urea/guanidine carboxylase: SD196_12450.
Urea-1-carboxylate => CO2. Urea-1-carboxylate + H2O <=> 2 CO2 + 2 Ammonia (R00005, EC 3.5.1.54). Catalysed by allophanate hydrolase: atzF (SD196_12445).
Urea => Ammonia + HCO3-. Urea + 2 H2O <=> HCO3- + 2 Ammonia (R13420, EC 3.5.1.5). Catalysed by urease subunit alpha: ureC (SD196_24095); urease subunit beta: SD196_24090; urease subunit gamma: SD196_24080.
2-Oxoglutarate => L-Glutamate. L-Alanine + 2-Oxoglutarate <=> Pyruvate + L-Glutamate (R00258, EC 2.6.1.2). Catalysed by alanine-synthesizing transaminase: SD196_18135.
2-Oxoglutarate => L-Glutamate. L-Aspartate + 2-Oxoglutarate <=> Oxaloacetate + L-Glutamate (R00355, EC 2.6.1.1). Catalysed by aspartate aminotransferase: SD196_19685.

Modules complete in this genome
Arginine biosynthesis, ornithine => arginine (M00844)
